Glycine, serine and threonine metabolism in Clostridium sp. (strain SY8519)
Subsystem of Path2Models BMID000000141899, a genome-scale metabolic model of Clostridium sp. (strain SY8519). It holds 25 reactions and 29 genes.
The model assigns no subsystems; reactions are grouped by the KEGG pathway of their KEGG reaction, so a group may be only a fragment of its pathway. Arrows are two-way because the pipeline did not curate directions.

1. ATP:L-aspartate 4-phosphotransferase, EC 2.7.2.4
   ATP + L-aspartate(1-) <=> 4-phosphonato-L-aspartic acid(2-) + ADP  (intracellular)
   Genes: CXIVA_20330 or MetaCyc_GHDR_2083_MONOMER

2. L-Aspartate-4-semialdehyde:NADP+ oxidoreductase (phosphorylating), EC 1.2.1.11
   H(+) + 4-phosphonato-L-aspartic acid(2-) + NADPH <=> L-aspartate 4-semialdehyde + NADP(+) + phosphate  (intracellular)
   Genes: CXIVA_24130 or MetaCyc_GHDR_2465_MONOMER

3. L-Homoserine:NAD+ oxidoreductase, EC 1.1.1.3
   H(+) + NADH(2-) + L-aspartate 4-semialdehyde <=> L-homoserine zwitterion + NAD(+)  (intracellular)
   Genes: CXIVA_02060 or CXIVA_09500

4. ATP:L-homoserine O-phosphotransferase, EC 2.7.1.39
   H(+) + O-phosphonato-L-homoserine(2-) + ADP <=> ATP + L-homoserine zwitterion  (intracellular)
   Genes: CXIVA_06200

5. L-homoserine:NADP+ oxidoreductase, EC 1.1.1.3
   H(+) + L-aspartate 4-semialdehyde + NADPH <=> L-homoserine zwitterion + NADP(+)  (intracellular)
   Genes: CXIVA_02060 or CXIVA_09500 or MetaCyc_GHDR_228_MONOMER

6. D-Glycerate:NADP+ 2-oxidoreductase, EC 1.1.1.79, 1.1.1.81, 1.1.1.92
   H(+) + 3-hydroxypyruvate + NADPH <=> D-glycerate + NADP(+)  (intracellular)
   Genes: CXIVA_03870

7. D-Glycerate:NAD+ 2-oxidoreductase, EC 1.1.1.26, 1.1.1.29, 1.1.1.79, 1.1.1.81
   H(+) + NADH(2-) + 3-hydroxypyruvate <=> D-glycerate + NAD(+)  (intracellular)
   Genes: CXIVA_03870

8. 3-Phospho-D-glycerate:NAD+ 2-oxidoreductase, EC 1.1.1.95
   H(+) + NADH(2-) + 3-phospho-hydroxypyruvate <=> 3-phospho-D-glycerate + NAD(+)  (intracellular)
   Genes: CXIVA_21890

9. 2-Phospho-D-glycerate 2,3-phosphomutase, EC 5.4.2.1, 5.4.2.4
   3-phospho-D-glycerate <=> 2-phospho-D-glycerate  (intracellular)
   Genes: CXIVA_04280 or CXIVA_24930 or MetaCyc_GHDR_2550_MONOMER

10. L-threonine:NAD+ oxidoreductase, EC 1.1.1.103
   2 H(+) + NADH(2-) + L-2-amino-3-oxobutanoate <=> L-threonine zwitterion + NAD(+)  (intracellular)
   Genes: MetaCyc_GHDR_621_MONOMER

11. L-threonine ammonia-lyase (2-oxobutanoate-forming), EC 4.3.1.19
   NH4(+) + 2-oxobutanoate <=> L-threonine zwitterion  (intracellular)
   Genes: CXIVA_20800

12. O-phospho-L-homoserine phosphate-lyase (adding water;L-threonine-forming), EC 4.2.3.1, 4.2.99.2
   O-phosphonato-L-homoserine(2-) + H2O <=> L-threonine zwitterion + phosphate  (intracellular)
   Genes: CXIVA_24060

13. 3-Phosphoserine:2-oxoglutarate aminotransferase, EC 2.6.1.52
   2-oxoglutarate + O-phospho-L-serine <=> 3-phospho-hydroxypyruvate + L-glutamate  (intracellular)
   Genes: CXIVA_21880 or MetaCyc_GHDR_2239_MONOMER

14. O-phospho-L-serine phosphohydrolase, EC 3.1.3.2, 3.1.3.26, 3.1.3.3, 3.1.3.8
   H2O + O-phospho-L-serine <=> L-serine + phosphate  (intracellular)
   Genes: CXIVA_06200 or MetaCyc_GHDR_643_MONOMER

15. 5,10-Methylenetetrahydrofolate:glycine hydroxymethyltransferase, EC 2.1.2.1
   (6R)-5,10-methylenetetrahydrofolate + H2O + glycine <=> L-serine + (6S)-5,6,7,8-tetrahydrofolate  (intracellular)
   Genes: CXIVA_16750 or MetaCyc_GHDR_1719_MONOMER

16. L-serine ammonia-lyase, EC 4.2.1.13, 4.3.1.15, 4.3.1.17, 4.3.1.19
   NH4(+) + pyruvate <=> L-serine  (intracellular)
   Genes: CXIVA_20800 or MetaCyc_GHDR_2131_MONOMER

17. L-serine hydro-lyase [adding 1-C-(indol-3-yl)glycerol 3-phosphate; L-tryptophan and glyceraldehyde-3-phosphate-forming], EC 4.2.1.20
   H2O + D-glyceraldehyde 3-phosphate + L-tryptophan zwitterion <=> L-serine + (1S,2R)-1-C-(indol-3-yl)glycerol 3-phosphate(2-)  (intracellular)
   Genes: CXIVA_22050 or CXIVA_22060

18. L-Serine:glyoxylate aminotransferase, EC 2.6.1.45
   L-serine + glyoxylate <=> glycine + 3-hydroxypyruvate  (intracellular)
   Genes: CXIVA_16750

19. sarcosine:oxygen oxidoreductase (demethylating), EC 1.5.3.1
   H2O + sarcosine + dioxygen <=> hydrogen peroxide + glycine + formaldehyde  (intracellular)
   Genes: CXIVA_24710

20. sarcosine:electron-transfer flavoprotein oxidoreductase (demethylating), EC 1.5.8.3
   H2O + Electron-transferring flavoprotein + sarcosine <=> a reduced electron-transfer flavoprotein + glycine + formaldehyde  (intracellular)
   Genes: CXIVA_24710

21. Acetyl-CoA:glycine C-acetyltransferase, EC 2.3.1.29, 2.3.1.37
   H(+) + CoA + L-2-amino-3-oxobutanoate <=> acetyl-CoA(4-) + glycine  (intracellular)

22. L-Serine:pyruvate aminotransferase, EC 2.6.1.51
   pyruvate + L-serine <=> L-alanine zwitterion + 3-hydroxypyruvate  (intracellular)
   Genes: MetaCyc_GHDR_963_MONOMER

23. S-aminomethyldihydrolipoylprotein:(6S)-tetrahydrofolate aminomethyltransferase (ammonia-forming), EC 2.1.2.10
   NH4(+) + dihydrolipoylprotein + (6R)-5,10-methylenetetrahydrofolate <=> (6S)-5,6,7,8-tetrahydrofolate + S(8)-aminomethyldihydrolipoylprotein  (intracellular)
   Genes: CXIVA_16750

24. Trimethylaminoacetate:L-homosysteine S-methyltransferase, EC 2.1.1.5
   homocysteine zwitterion + betaine <=> N,N-dimethylglycine zwitterion + L-methionine zwitterion  (intracellular)
   Genes: CXIVA_07610 or CXIVA_15370 or CXIVA_22570

25. aminoacetone:oxygen oxidoreductase(deaminating), EC 1.4.3.21, 1.4.3.4
   NH4(+) + hydrogen peroxide + methylglyoxal <=> ammonioacetone + H2O + dioxygen  (intracellular)

Genes: CXIVA_04280, CXIVA_24930, MetaCyc_GHDR_2550_MONOMER, CXIVA_21890, CXIVA_03870, CXIVA_20330, MetaCyc_GHDR_2083_MONOMER, CXIVA_21880, MetaCyc_GHDR_2239_MONOMER, CXIVA_24710, CXIVA_06200, MetaCyc_GHDR_643_MONOMER, CXIVA_16750, MetaCyc_GHDR_1719_MONOMER, CXIVA_20800, CXIVA_24060, CXIVA_24130, MetaCyc_GHDR_2465_MONOMER, CXIVA_02060, CXIVA_09500, MetaCyc_GHDR_228_MONOMER, MetaCyc_GHDR_2131_MONOMER, CXIVA_22050, CXIVA_22060, CXIVA_07610, CXIVA_15370, CXIVA_22570, MetaCyc_GHDR_963_MONOMER, MetaCyc_GHDR_621_MONOMER